Cardiolipin Biosynthesis CL(i-12:0/16:0/i-16:0/i-17:0) (SMP0686180)

Organism: Rattus norvegicus
Category: Metabolite Pathway / Metabolic
Propagated by homology from SMP0235303

Description:
Cardiolipin (CL) is an important component of the inner mitochondrial membrane where it constitutes about 20% of the total lipid composition. It is essential for the optimal function of numerous enzymes that are involved in mitochondrial energy metabolism (Wikipedia). Cardiolipin biosynthesis occurs mainly in the mitochondria, but there also exists an alternative synthesis route for CDP-diacylglycerol that takes place in the endoplasmic reticulum. This second route may supplement this pathway. All membrane-localized enzymes are coloured dark green in the image. First, dihydroxyacetone phosphate (or glycerone phosphate) from glycolysis is used by the cytosolic enzyme glycerol-3-phosphate dehydrogenase [NAD(+)] to synthesize sn-glycerol 3-phosphate. Second, the mitochondrial outer membrane enzyme glycerol-3-phosphate acyltransferase esterifies an acyl-group to the sn-1 position of sn-glycerol 3-phosphate to form 1-acyl-sn-glycerol 3-phosphate (lysophosphatidic acid or LPA). Third, the enzyme 1-acyl-sn-glycerol-3-phosphate acyltransferase converts LPA into phosphatidic acid (PA or 1,2-diacyl-sn-glycerol 3-phosphate) by esterifying an acyl-group to the sn-2 position of the glycerol backbone. PA is then transferred to the inner mitochondrial membrane to continue cardiolipin synthesis. Fourth, magnesium-dependent phosphatidate cytidylyltransferase catalyzes the conversion of PA into CDP-diacylglycerol. Fifth, CDP-diacylglycerol--glycerol-3-phosphate 3-phosphatidyltransferase synthesizes phosphatidylglycerophosphate (PGP). Sixth, phosphatidylglycerophosphatase and protein-tyrosine phosphatase dephosphorylates PGP to form phosphatidylglycerol (PG). Last, cardiolipin synthase catalyzes the synthesis of cardiolipin by transferring a phosphatidyl group from a second CDP-diacylglycerol to PG. It requires a divalent metal cation cofactor.

References:
PMID 15057822, PMID 22673903, PMID 15489334, PMID 15632090